One subsystem of GCA_002959915.1 (dienerlab/2026_strain_course), a genome-scale metabolic model of an organism or community that the file does not name: 9 reactions and 5 genes.

1. L-serine ammonia-lyase, EC 4.3.1.19
   L-Serine → Pyruvate + NH3  (cytosol)
   Genes: PPDE01000003_1_172

2. ATP:acetate phosphotransferase, EC 2.7.2.1
   ATP + Acetate ⇌ ADP + Acetylphosphate  (cytosol)
   Genes: PPDE01000008_1_647

3. L-threonine ammonia-lyase (2-oxobutanoate-forming), EC 4.3.1.19
   L-Threonine → NH3 + 2-Oxobutyrate  (cytosol)
   Genes: PPDE01000003_1_254

4. propanoyl-CoA:formate C-propanoyltransferase, EC 2.3.1.54
   CoA + 2-Oxobutyrate → Formate + Propionyl-CoA  (cytosol)
   Genes: PPDE01000005_1_93

5. propanoyl-CoA:phosphate propanoyltransferase, EC 2.3.1.222
   Phosphate + Propionyl-CoA ⇌ CoA + Propionyl phosphate  (cytosol)
   Genes: PPDE01000009_1_52

6. ATP:propanoate phosphotransferase, EC 2.7.2.15, 2.7.2.1
   ATP + Propionate ⇌ ADP + Propionyl phosphate  (cytosol)
   Genes: PPDE01000008_1_647

7. ATP:butanoate 1-phosphotransferase, EC 2.7.2.7, 2.7.2.1, 2.7.2.15, 2.7.2.14
   ATP + Butyrate ⇌ ADP + Butanoylphosphate  (cytosol)

8. ATP:branched-chain-fatty-acid 1-phosphotransferase, EC 2.7.2.7, 2.7.2.1, 2.7.2.15, 2.7.2.14
   H+ + ATP + Isobutyrate ⇌ ADP + 2-Methylpropionyl phosphate  (cytosol)

9. 2-iminopropanoate deaminase, EC 3.5.99.10
   H2O + 2-iminiopropanoate → Pyruvate + NH3  (cytosol)

Subsystem: L-threonine degradation I